Purine catabolism in Homo sapiens
Subsystem of ASYN (opencobra/COBRA.papers), a genome-scale metabolic model of Homo sapiens. It holds 11 reactions and 19 genes.

- H2O + Diphosphate -> H+ + 2 Orthophosphate in the peroxisome. Pyrophosphate Phosphohydrolase (EC 3.6.1.1), encoded by LHPP or PPA2 or PPA1. PMID 10542310, 16300924. IT - fixed proton
- H2O + ADP -> H+ + Orthophosphate + AMP in the cytosol. ATP Pyrophosphohydrolase (EC 3.6.1.5), encoded by ENTPD1 or ENTPD3 or ENTPD8. PMID 11278936.
- H2O + AMP -> Orthophosphate + Adenosine in the mitochondrion. Adenosine 5-Monophosphate Phosphohydrolase (EC 3.1.3.5), encoded by NT5C2 or NT5C1A or NT5C3A or NT5C or NT5E or NT5C1B or NT5M or NT5C1B-RDH14. PMID 1550832.
- AMP + Diphosphate <-> Adenine + 5-Phospho-Alpha-D-Ribose 1-Diphosphate in the extracellular space. AMP:Pyrophosphate Phosphoribosyltransferase (EC 2.4.2.7), encoded by HPRT1 and APRT. PMID 6778226, 692402.
- H2O + GTP -> H+ + Diphosphate + Guanosine-5'-Monophosphate in the cytosol. Guanosine 5-Triphosphate Pyrophosphohydrolase (EC 3.6.1.19), encoded by ITPA. PMID 11278832, 4310599.
- Ammonium + NADP+ + Inosine-5'-Monophosphate <-> 2 H+ + NADPH + Guanosine-5'-Monophosphate in the cytosol. NADH:Guanosine-5-Phosphate Oxidoreductase (Deaminating) (EC 1.7.1.7), encoded by GMPR2 or GMPR. PMID 12009299, 12669231.
- Adenosine [cytosol] + Inosine [extracellular space] <-> Inosine [cytosol] + Adenosine [extracellular space]. Facilitated Diffusion, no gene assigned. PMID 1550832, 8438778.
- ATP [cytosol] + Orthophosphate [mitochondrion] -> Orthophosphate [cytosol] + ATP [mitochondrion]. Facilitated Diffusion, no gene assigned. PMID 8132483.
- ATP [cytosol] + ADP [lysosome] -> ADP [cytosol] + ATP [lysosome]. Postulated Transport Reaction, no gene assigned. PMID 1459, 14598172, 18406340, 8132483.
- H2O + Inosine-5'-Monophosphate -> Orthophosphate + Inosine in the cytosol. 5'-Nucleotidase (IMP) (EC 3.1.3.5), encoded by NT5C2 or NT5C1B or NT5C1B or NT5C1A or NT5C3A or NT5E. PMID 11133996. Wide specificity for 5'-nucleotides Also see EC 3.1.3.31
- H2O + H+ + Adenine -> Ammonium + Hypoxanthine in the cytosol. HMR_9797, no gene assigned.